Cardiolipin Biosynthesis CL(i-12:0/a-13:0/i-24:0/i-22:0)[rac] (SMP0357475)

Organism: Homo sapiens
Category: Metabolite Pathway / Metabolic

Summary:
Cardiolipin (CL) is an important component of the inner mitochondrial membrane where it constitutes about 20% of the total lipid composition. It is essential for the optimal function of numerous enzymes that are involved in mitochondrial energy metabolism (Wikipedia). Cardiolipin biosynthesis occurs mainly in the mitochondria, but there also exists an alternative synthesis route for CDP-diacylglycerol that takes place in the endoplasmic reticulum. This second route may supplement this pathway. All membrane-localized enzymes are coloured dark green in the image. First, dihydroxyacetone phosphate (or glycerone phosphate) from glycolysis is used by the cytosolic enzyme glycerol-3-phosphate dehydrogenase [NAD(+)] to synthesize sn-glycerol 3-phosphate. Second, the mitochondrial outer membrane enzyme glycerol-3-phosphate acyltransferase esterifies an acyl-group to the sn-1 position of sn-glycerol 3-phosphate to form 1-acyl-sn-glycerol 3-phosphate (lysophosphatidic acid or LPA). Third, the enzyme 1-acyl-sn-glycerol-3-phosphate acyltransferase converts LPA into phosphatidic acid (PA or 1,2-diacyl-sn-glycerol 3-phosphate) by esterifying an acyl-group to the sn-2 position of the glycerol backbone. PA is then transferred to the inner mitochondrial membrane to continue cardiolipin synthesis. Fourth, magnesium-dependent phosphatidate cytidylyltransferase catalyzes the conversion of PA into CDP-diacylglycerol. Fifth, CDP-diacylglycerol--glycerol-3-phosphate 3-phosphatidyltransferase synthesizes phosphatidylglycerophosphate (PGP). Sixth, phosphatidylglycerophosphatase and protein-tyrosine phosphatase dephosphorylates PGP to form phosphatidylglycerol (PG). Last, cardiolipin synthase catalyzes the synthesis of cardiolipin by transferring a phosphatidyl group from a second CDP-diacylglycerol to PG. It requires a divalent metal cation cofactor.

Reactions among these elements:
1. Dihydroxyacetone phosphate + NADH => Glycerol 3-phosphate + NAD; enzyme: Glycerol-3-phosphate dehydrogenase [NAD(+)], cytoplasmic (GPD1)
2. Isododecanoyl-CoA + Glycerol 3-phosphate => Coenzyme A + LysoPA(i-12:0/0:0); enzyme: Glycerol-3-phosphate acyltransferase (GPAM)
3. LysoPA(i-12:0/0:0) + Anteisotridecanoyl-CoA => PA(i-12:0/a-13:0) + Coenzyme A; enzyme: 1-Acyl-sn-glycerol-3-phosphate acyltransferase epsilon (AGPAT5)
4. Cytidine triphosphate + PA(i-12:0/a-13:0) => Pyrophosphate + CDP-DG(i-12:0/a-13:0); enzyme: Phosphatidate cytidylyltransferase 2 (CDS2)
5. CDP-DG(i-12:0/a-13:0) + Glycerol 3-phosphate => PGP(i-12:0/a-13:0) + Cytidine monophosphate; enzyme: CDP-diacylglycerol--glycerol-3-phosphate 3-phosphatidyltransferase, mitochondrial (PGS1)

Proteins:
Glycerol-3-phosphate dehydrogenase [NAD(+)], cytoplasmic (GPD1, P21695); 1-Acyl-sn-glycerol-3-phosphate acyltransferase epsilon (AGPAT5, Q9NUQ2); Phosphatidate cytidylyltransferase 2 (CDS2, O95674); CDP-diacylglycerol--glycerol-3-phosphate 3-phosphatidyltransferase, mitochondrial (PGS1, Q32NB8); Phosphatidylglycerophosphatase and protein-tyrosine phosphatase 1 (PTPMT1, Q8WUK0); Cardiolipin synthase (CRLS1, Q9UJA2); Glycerol-3-phosphate acyltransferase

Genes in the diagram:
GPAM

Metabolites:
Anteisotridecanoyl-CoA; CDP-DG(i-12:0/a-13:0); CDP-DG(i-24:0/i-22:0); Coenzyme A; Cytidine monophosphate; Cytidine triphosphate; Dihydroxyacetone phosphate; Glycerol 3-phosphate; Hydrogen Ion; Isododecanoyl-CoA; LysoPA(i-12:0/0:0); NAD; NADH; PA(i-12:0/a-13:0); PG(16:0/16:0); PGP(i-12:0/a-13:0); Phosphate; Pyrophosphate; Water

References:
PMID 16678169, PMID 21173190, PMID 22409430, PMID 16460752, PMID 24549054, PMID 7772607, PMID 14702039, PMID 17974005